One subsystem of Male whole body metabolic reconstruction, Harvetta. (Digital-Metabolic-Twin-Centre/gpuGEM), a genome-scale metabolic model of Homo sapiens: 71 reactions and 8 genes.

- Oxygen + 15S-Hydroperoxyeicosatetraenoate → Hydrogen peroxide + "5(S),6(S)-Epoxy-15(S)-Hydroxy-7E,9E,11Z,13E-Eicosatetraenoic Acid Anion" in the cytosol. Arachidonate 5-Lipoxygenase, no gene assigned.
- H2O + "5(S),6(S)-Epoxy-15(S)-Hydroxy-7E,9E,11Z,13E-Eicosatetraenoic Acid Anion" ⇌ Lipoxin B4 in the cytosol. Microsomal Epoxide Hydrolase, encoded by EPHX2.
- H2O + "5(S),6(S)-Epoxy-15(S)-Hydroxy-7E,9E,11Z,13E-Eicosatetraenoic Acid Anion" ⇌ Lipoxin A4 in the cytosol. Microsomal Epoxide Hydrolase, encoded by EPHX2.
- Oxygen + 15S-Hydroperoxyeicosatetraenoate → Hydrogen peroxide + "5(S),6(S)-Epoxy-15(S)-Hydroxy-7E,9E,11Z,13E-Eicosatetraenoic Acid Anion" in the cytosol. Arachidonate 5-Lipoxygenase, no gene assigned.
- H2O + "5(S),6(S)-Epoxy-15(S)-Hydroxy-7E,9E,11Z,13E-Eicosatetraenoic Acid Anion" ⇌ Lipoxin A4 in the cytosol. Microsomal Epoxide Hydrolase, encoded by EPHX2.
- 12(S)-HPETE ⇌ "(5Z,9E,14Z)-(8xi,11R,12S)-11,12-epoxy-8-hydroxyicosa-5,9,14-trienoic Acid" in the bdG. Glutathione Peroxidase (Gall), encoded by GPX5 or GPX6 or GPX7 or GPX3.
- H2O + 2-Arachidonylglycerol ⇌ Hydrogen Ion + Arachidonic acid + Glycerol in the cytosol. RE2563C, no gene assigned.
- Oxygen + Arachidonic acid + FADH → H2O + FAD + "11,12-Epoxyeicosatrienoic acid" in the cytosol. Unspecific Monooxygenase, no gene assigned.
- Oxygen + Arachidonic acid + FADH → H2O + FAD + "8,9-Epoxyeicosatrienoic acid" in the cytosol. Unspecific Monooxygenase, no gene assigned.
- Oxygen + Arachidonic acid + FADH → H2O + FAD + "14,15-Epoxy-5,8,11-eicosatrienoic acid" in the cytosol. Unspecific Monooxygenase, no gene assigned.
- Oxygen + Hydrogen Ion + NADPH + Leukotriene A4 → H2O + NADP + "5(S),6(S)-Epoxy-15(S)-Hydroxy-7E,9E,11Z,13E-Eicosatetraenoic Acid Anion" in the cytosol. Arachidonate 5-Lipoxygenase, encoded by ALOX12.
- H2O + "5(S),6(S)-Epoxy-15(S)-Hydroxy-7E,9E,11Z,13E-Eicosatetraenoic Acid Anion" ⇌ Lipoxin B4 in the cytosol. Microsomal Epoxide Hydrolase, encoded by EPHX2.
- H2O + "5(S),6(S)-Epoxy-15(S)-Hydroxy-7E,9E,11Z,13E-Eicosatetraenoic Acid Anion" ⇌ Lipoxin A4 in the cytosol. Microsomal Epoxide Hydrolase, encoded by EPHX2.
- 15S-Hydroperoxyeicosatetraenoate ⇌ "14,15-Dihete" in the cytosol. Arachidonate 12-Lipoxygenase, encoded by ALOX12.
- Oxygen + 2 "14,15-Dihete" → 2 Lipoxin B4 in the cytosol. Arachidonate 5-Lipoxygenase, no gene assigned.
- Oxygen + Arachidonic acid + FADH → H2O + FAD + "11,12-Epoxyeicosatrienoic acid" in the cytosol. Unspecific Monooxygenase, no gene assigned.
- Oxygen + Arachidonic acid + FADH → H2O + FAD + "8,9-Epoxyeicosatrienoic acid" in the cytosol. Unspecific Monooxygenase, no gene assigned.
- Oxygen + Arachidonic acid + FADH → H2O + FAD + "14,15-Epoxy-5,8,11-eicosatrienoic acid" in the cytosol. Unspecific Monooxygenase, no gene assigned.
- H2O + 2-Arachidonylglycerol ⇌ Hydrogen Ion + Arachidonic acid + Glycerol in the cytosol. RE2563C, no gene assigned.
- Oxygen + Arachidonic acid + FADH → H2O + FAD + "14,15-Epoxy-5,8,11-eicosatrienoic acid" in the cytosol. Unspecific Monooxygenase, no gene assigned.
- Oxygen + 15S-Hydroperoxyeicosatetraenoate → Hydrogen peroxide + "5(S),6(S)-Epoxy-15(S)-Hydroxy-7E,9E,11Z,13E-Eicosatetraenoic Acid Anion" in the cytosol. Arachidonate 5-Lipoxygenase, no gene assigned.
- H2O + "5(S),6(S)-Epoxy-15(S)-Hydroxy-7E,9E,11Z,13E-Eicosatetraenoic Acid Anion" ⇌ Lipoxin B4 in the cytosol. Microsomal Epoxide Hydrolase, encoded by EPHX2.
- H2O + "5(S),6(S)-Epoxy-15(S)-Hydroxy-7E,9E,11Z,13E-Eicosatetraenoic Acid Anion" ⇌ Lipoxin A4 in the cytosol. Microsomal Epoxide Hydrolase, encoded by EPHX2.
- 15S-Hydroperoxyeicosatetraenoate ⇌ "14,15-Dihete" in the cytosol. Arachidonate 12-Lipoxygenase, encoded by ALOX12.
- Oxygen + 2 "14,15-Dihete" → 2 Lipoxin B4 in the cytosol. Arachidonate 5-Lipoxygenase, no gene assigned.
- Oxygen + 15S-Hydroperoxyeicosatetraenoate → Hydrogen peroxide + "5(S),6(S)-Epoxy-15(S)-Hydroxy-7E,9E,11Z,13E-Eicosatetraenoic Acid Anion" in the cytosol. Arachidonate 5-Lipoxygenase, no gene assigned.
- H2O + "5(S),6(S)-Epoxy-15(S)-Hydroxy-7E,9E,11Z,13E-Eicosatetraenoic Acid Anion" ⇌ Lipoxin B4 in the cytosol. Microsomal Epoxide Hydrolase, encoded by EPHX2.
- 15S-Hydroperoxyeicosatetraenoate ⇌ "14,15-Dihete" in the cytosol. Arachidonate 12-Lipoxygenase, encoded by ALOX12.
- Oxygen + 2 "14,15-Dihete" → 2 Lipoxin B4 in the cytosol. Arachidonate 5-Lipoxygenase, no gene assigned.
- Oxygen + 15S-Hydroperoxyeicosatetraenoate → Hydrogen peroxide + "5(S),6(S)-Epoxy-15(S)-Hydroxy-7E,9E,11Z,13E-Eicosatetraenoic Acid Anion" in the cytosol. Arachidonate 5-Lipoxygenase, no gene assigned.
- H2O + "5(S),6(S)-Epoxy-15(S)-Hydroxy-7E,9E,11Z,13E-Eicosatetraenoic Acid Anion" ⇌ Lipoxin A4 in the cytosol. Microsomal Epoxide Hydrolase, encoded by EPHX2.
- 15S-Hydroperoxyeicosatetraenoate ⇌ "14,15-Dihete" in the cytosol. Arachidonate 12-Lipoxygenase, encoded by ALOX12.
- Oxygen + Hydrogen Ion + NADPH + Leukotriene A4 → H2O + NADP + "5(S),6(S)-Epoxy-15(S)-Hydroxy-7E,9E,11Z,13E-Eicosatetraenoic Acid Anion" in the cytosol. Arachidonate 5-Lipoxygenase, encoded by ALOX12.
- Oxygen + Hydrogen Ion + NADPH + Leukotriene A4 → H2O + NADP + "5(S),6(S)-Epoxy-15(S)-Hydroxy-7E,9E,11Z,13E-Eicosatetraenoic Acid Anion" in the cytosol. Arachidonate 5-Lipoxygenase, encoded by ALOX12.
- H2O + "5(S),6(S)-Epoxy-15(S)-Hydroxy-7E,9E,11Z,13E-Eicosatetraenoic Acid Anion" ⇌ Lipoxin A4 in the cytosol. Microsomal Epoxide Hydrolase, encoded by EPHX2.
- Oxygen + 15S-Hydroperoxyeicosatetraenoate → Hydrogen peroxide + "5(S),6(S)-Epoxy-15(S)-Hydroxy-7E,9E,11Z,13E-Eicosatetraenoic Acid Anion" in the cytosol. Arachidonate 5-Lipoxygenase, no gene assigned.
- H2O + "5(S),6(S)-Epoxy-15(S)-Hydroxy-7E,9E,11Z,13E-Eicosatetraenoic Acid Anion" ⇌ Lipoxin B4 in the cytosol. Microsomal Epoxide Hydrolase, encoded by EPHX2.
- H2O + "5(S),6(S)-Epoxy-15(S)-Hydroxy-7E,9E,11Z,13E-Eicosatetraenoic Acid Anion" ⇌ Lipoxin A4 in the cytosol. Microsomal Epoxide Hydrolase, encoded by EPHX2.
- 15S-Hydroperoxyeicosatetraenoate ⇌ "14,15-Dihete" in the cytosol. Arachidonate 12-Lipoxygenase, encoded by ALOX12.
- Oxygen + 2 "14,15-Dihete" → 2 Lipoxin B4 in the cytosol. Arachidonate 5-Lipoxygenase, no gene assigned.
- Oxygen + Hydrogen Ion + NADPH + Leukotriene A4 → H2O + NADP + "5(S),6(S)-Epoxy-15(S)-Hydroxy-7E,9E,11Z,13E-Eicosatetraenoic Acid Anion" in the cytosol. Arachidonate 5-Lipoxygenase, encoded by ALOX12.
- Oxygen + Hydrogen Ion + NADPH + Leukotriene A4 → H2O + NADP + "5(S),6(S)-Epoxy-15(S)-Hydroxy-7E,9E,11Z,13E-Eicosatetraenoic Acid Anion" in the cytosol. Arachidonate 5-Lipoxygenase, encoded by ALOX12.
- H2O + "5(S),6(S)-Epoxy-15(S)-Hydroxy-7E,9E,11Z,13E-Eicosatetraenoic Acid Anion" ⇌ Lipoxin A4 in the cytosol. Microsomal Epoxide Hydrolase, encoded by EPHX2.
- H2O + "5(S),6(S)-Epoxy-15(S)-Hydroxy-7E,9E,11Z,13E-Eicosatetraenoic Acid Anion" ⇌ Lipoxin B4 in the cytosol. Microsomal Epoxide Hydrolase, encoded by EPHX2.
- Oxygen + Hydrogen Ion + NADPH + Leukotriene A4 → H2O + NADP + "5(S),6(S)-Epoxy-15(S)-Hydroxy-7E,9E,11Z,13E-Eicosatetraenoic Acid Anion" in the cytosol. Arachidonate 5-Lipoxygenase, encoded by ALOX12.
- H2O + "5(S),6(S)-Epoxy-15(S)-Hydroxy-7E,9E,11Z,13E-Eicosatetraenoic Acid Anion" ⇌ Lipoxin B4 in the cytosol. Microsomal Epoxide Hydrolase, encoded by EPHX2.
- 15S-Hydroperoxyeicosatetraenoate ⇌ "14,15-Dihete" in the cytosol. Arachidonate 12-Lipoxygenase, encoded by ALOX12.
- Oxygen + 2 "14,15-Dihete" → 2 Lipoxin B4 in the cytosol. Arachidonate 5-Lipoxygenase, no gene assigned.
- Oxygen + Hydrogen Ion + NADPH + Leukotriene A4 → H2O + NADP + "5(S),6(S)-Epoxy-15(S)-Hydroxy-7E,9E,11Z,13E-Eicosatetraenoic Acid Anion" in the cytosol. Arachidonate 5-Lipoxygenase, encoded by ALOX12.
- H2O + "5(S),6(S)-Epoxy-15(S)-Hydroxy-7E,9E,11Z,13E-Eicosatetraenoic Acid Anion" ⇌ Lipoxin B4 in the cytosol. Microsomal Epoxide Hydrolase, encoded by EPHX2.
- Oxygen + 15S-Hydroperoxyeicosatetraenoate → Hydrogen peroxide + "5(S),6(S)-Epoxy-15(S)-Hydroxy-7E,9E,11Z,13E-Eicosatetraenoic Acid Anion" in the cytosol. Arachidonate 5-Lipoxygenase, no gene assigned.
- H2O + "5(S),6(S)-Epoxy-15(S)-Hydroxy-7E,9E,11Z,13E-Eicosatetraenoic Acid Anion" ⇌ Lipoxin A4 in the cytosol. Microsomal Epoxide Hydrolase, encoded by EPHX2.
- Oxygen + Hydrogen Ion + NADPH + Leukotriene A4 → H2O + NADP + "5(S),6(S)-Epoxy-15(S)-Hydroxy-7E,9E,11Z,13E-Eicosatetraenoic Acid Anion" in the cytosol. Arachidonate 5-Lipoxygenase, encoded by ALOX12.
- H2O + "5(S),6(S)-Epoxy-15(S)-Hydroxy-7E,9E,11Z,13E-Eicosatetraenoic Acid Anion" ⇌ Lipoxin B4 in the cytosol. Microsomal Epoxide Hydrolase, encoded by EPHX2.
- Oxygen + Arachidonic acid + FADH → H2O + FAD + "5,6-Epoxy-8,11,14-eicosatrienoic acid" in the cytosol. Unspecific Monooxygenase, no gene assigned.
- NADP + Leukotriene B4 ⇌ Hydrogen Ion + NADPH + "5-Oxo-12(S)-Hydroxy-Eicosa-6E,8Z,10E,14Z-Tetraenoate" in the cytosol. Carbonyl Reductase (NADPH), encoded by CBR3 or CBR1.
- Oxygen + Hydrogen Ion + NADPH + Leukotriene A4 → H2O + NADP + "5(S),6(S)-Epoxy-15(S)-Hydroxy-7E,9E,11Z,13E-Eicosatetraenoic Acid Anion" in the cytosol. Arachidonate 5-Lipoxygenase, encoded by ALOX12.
- NADP + 5-HETE ⇌ Hydrogen Ion + NADPH + "5-Oxo-(6E,8Z,11Z,14Z)-Eicosatetraenoic Acid" in the cytosol. Carbonyl Reductase (NADPH), encoded by CBR3 or CBR1.
- Oxygen + 2 "5-Oxo-(6E,8Z,11Z,14Z)-Eicosatetraenoic Acid" → 2 "5-Oxo-12(S)-Hydroxy-Eicosa-6E,8Z,10E,14Z-Tetraenoate" in the cytosol. Arachidonate 12-Lipoxygenase, encoded by ALOX12.
- Oxygen + 15S-Hydroperoxyeicosatetraenoate → Hydrogen peroxide + "5(S),6(S)-Epoxy-15(S)-Hydroxy-7E,9E,11Z,13E-Eicosatetraenoic Acid Anion" in the cytosol. Arachidonate 5-Lipoxygenase, no gene assigned.
- Oxygen + 2 5-HETE → 2 "5,15-Dihydroxyeicosatetraenoic Acid" in the cytosol. Arachidonate 5-Lipoxygenase, no gene assigned.
- Oxygen + 2 5-HETE → 2 "5,15-Dihydroxyeicosatetraenoic Acid" in the cytosol. Arachidonate 5-Lipoxygenase, no gene assigned.
- H2O + 2-Arachidonylglycerol ⇌ Hydrogen Ion + Arachidonic acid + Glycerol in the cytosol. RE2563C, no gene assigned.
- Oxygen + Hydrogen Ion + NADPH + Leukotriene A4 → H2O + NADP + "5(S),6(S)-Epoxy-15(S)-Hydroxy-7E,9E,11Z,13E-Eicosatetraenoic Acid Anion" in the cytosol. Arachidonate 5-Lipoxygenase, encoded by ALOX12.
- H2O + "5(S),6(S)-Epoxy-15(S)-Hydroxy-7E,9E,11Z,13E-Eicosatetraenoic Acid Anion" ⇌ Lipoxin A4 in the cytosol. Microsomal Epoxide Hydrolase, encoded by EPHX2.
- H2O + 2-Arachidonylglycerol ⇌ Hydrogen Ion + Arachidonic acid + Glycerol in the cytosol. RE2563C, no gene assigned.
- Oxygen + Hydrogen Ion + NADPH + Leukotriene A4 → H2O + NADP + "5(S),6(S)-Epoxy-15(S)-Hydroxy-7E,9E,11Z,13E-Eicosatetraenoic Acid Anion" in the cytosol. Arachidonate 5-Lipoxygenase, encoded by ALOX12.
- H2O + "5(S),6(S)-Epoxy-15(S)-Hydroxy-7E,9E,11Z,13E-Eicosatetraenoic Acid Anion" ⇌ Lipoxin B4 in the cytosol. Microsomal Epoxide Hydrolase, encoded by EPHX2.
- 15S-Hydroperoxyeicosatetraenoate ⇌ "14,15-Dihete" in the cytosol. Arachidonate 12-Lipoxygenase, encoded by ALOX12.
- Oxygen + Hydrogen Ion + NADPH + Leukotriene A4 → H2O + NADP + "5(S),6(S)-Epoxy-15(S)-Hydroxy-7E,9E,11Z,13E-Eicosatetraenoic Acid Anion" in the cytosol. Arachidonate 5-Lipoxygenase, encoded by ALOX12.
- Oxygen + 2 5-HETE → 2 Leukotriene B4 in the cytosol. Arachidonate 12-Lipoxygenase, encoded by ALOX12.

Subsystem: Arachidonic acid metabolism